One subsystem of rm_E_siliculosus (natJimenez/eukaryo_methods), a genome-scale metabolic model of an organism or community that the file does not name: 4 reactions and 1 gene.
The model file names no subsystems; reactions are grouped by the subsystem or pathway that their identifiers have in BiGG, VMH, KEGG or MetaCyc, so a group may be only a fragment of its pathway.

reaction | equation | compartment | EC | gene rule | PMID
(24R,25R)-3alpha,7alpha,12alpha,24-tetrahydroxy-5beta-cholestanoyl-CoA dehydrogenase | (24R,25R)-3alpha,7alpha,12alpha,24-tetrahydroxy-5beta-cholestanoyl CoA + NAD+ -> 3alpha,7alpha,12alpha-trihydroxy-24-oxo-5-beta-cholestanoyl CoA + NADH + H+ | system | - | CBJ29294.1 | -
(24E)-3alpha,7alpha,12alpha-trihydroxy-5beta-cholest-24-enoyl-CoA hydratase | (24R,25R)-3alpha,7alpha,12alpha,24-tetrahydroxy-5beta-cholestanoyl CoA <-> (24E)-3alpha,7alpha,12alpha-trihydroxy-5beta-cholest-24-enoyl-CoA + H2O | system | 4.2.1.107 | CBJ29294.1 | -
(24E)-3alpha,7alpha-dihydroxy-5beta-cholest-24-enoyl-CoA hydratase | (24E)-3alpha,7alpha-dihydroxy-5beta-cholest-24-enoyl-CoA + H2O -> (24R,25R)-3alpha,7alpha,24-trihydroxy-5beta-cholestanoyl CoA | system | 4.2.1.107 | CBJ29294.1 | -
(24R,25R)-3alpha,7alpha,24-trihydroxy-5beta-cholestanoyl-CoA dehydrogenase | (24R,25R)-3alpha,7alpha,24-trihydroxy-5beta-cholestanoyl CoA + NAD+ -> 3alpha,7alpha-dihydroxy-24-oxo-5beta-cholestanoyl CoA + NADH + H+ | system | - | CBJ29294.1 | -

Subsystem: Primary bile acid biosynthesis